156978.6 (emmamglass/ProbioticsAndWomensHealth), a genome-scale metabolic model of Corynebacterium imitans: subsystems with one or two reactions
The model file names no subsystems; reactions are grouped by the subsystem or pathway that their identifiers have in BiGG, VMH, KEGG or MetaCyc, so a group may be only a fragment of its pathway.
Identifiers like cgl:NCgl1084 are KEGG genes, often of other species, which seem to stand in for this genome's matching genes.

superpathway of cytosolic glycolysis (plants), pyruvate dehydrogenase and TCA cycle
1. 2-Oxoglutarate dehydrogenase complex (rxn17745_c), EC 1.2.1.M9, 1.2.4.2, 1.8.1.4
   NAD + CoA + 2-Oxoglutarate <-> Succinyl-CoA + NADH + CO2  (cytosol)
   Genes: cgl:NCgl1084 or cii:CIMIT_08370 or lil:LA_2115 or kos:KORDIASMS9_03088 or cii:CIMIT_01195 or ehr:EHR_12850 or cthm:CFE_2278

molybdenum cofactor biosynthesis
1. ATP:molybdopterin adenylyltransferase (rxn16574_c), EC 2.7.7.75
   Molybdopterin + ATP <-> 5'-O-{[({[(5aR,8R,9aR)-2-amino-4-oxo-6-sulfanyl-7-sulfido-3,5,5a,8,9a,10-hexahydro-4H-pyrano[3,2-g]pteridin-8-yl]methoxy}phosphinato)oxy]phosphinato}adenosine + PPi  (cytosol)
   Genes: mhd:Marky_0063 or rpne:NCTC8284_03738
2. Adenylyl-Molybdopterin:Molybdate Molybdate Transferase (Amp-Forming) (rxn16583_c), EC 2.10.1.1
   Molybdate + 5'-O-{[({[(5aR,8R,9aR)-2-amino-4-oxo-6-sulfanyl-7-sulfido-3,5,5a,8,9a,10-hexahydro-4H-pyrano[3,2-g]pteridin-8-yl]methoxy}phosphinato)oxy]phosphinato}adenosine + H+ <-> Mo-molybdopterin + H2O + AMP  (cytosol)
   Genes: cii:CIMIT_03575 or cii:CIMIT_04925 or cii:CIMIT_04970 or iva:Isova_2221 or dpc:A6048_01075 or lxl:KDY119_02433 or aai:AARI_04680

Ascorbate and aldarate metabolism
1. rxn07486 (rxn07486_c), EC 2.7.1.69
   L-Ascorbate + Protein N-pros-phosphohistidine <-> L-Ascorbate 6-phosphate + Protein histidine  (cytosol)
   Genes: cii:CIMIT_07160 or cii:CIMIT_07165

Geraniol degradation
1. 3-hydroxy-5-methylhex-4-enoyl-CoA hydro-lyase (rxn07882_c), EC 4.2.1.-, 4.2.1.17
   (2E)-5-Methylhexa-2,4-dienoyl-CoA + H2O <-> 3-Hydroxy-5-methylhex-4-enoyl-CoA  (cytosol)
   Genes: cii:CIMIT_03710

beta-Alanine metabolism
1. 3-Hydroxypropionyl-CoA hydro-lyase (rxn32064_c), EC 4.2.1.116, 4.2.1.17
   3-Hydroxypropanoyl-CoA <-> Acrylyl-CoA + H2O  (cytosol)
   Genes: cii:CIMIT_03710 or dex:HWD60_13890
2. Pantoate:Beta-Alanine Ligase (Amp-Forming) (rxn35352_c), EC 6.3.2.1
   beta-Alanine + Pantoate + ATP -> PAN + PPi + AMP + 2 H+  (cytosol)
   Genes: cii:CIMIT_10245 or cii:CIMIT_10595

unsaturated, even numbered fatty acid beta-oxidation
1. Atech2 (rxn32636_c), EC 4.2.1.119, 4.2.1.17, 4.2.1.55
   3-Hydroxybutanoyl-CoA <-> H2O + Crotonyl-CoA  (cytosol)
   Genes: cii:CIMIT_03710 or dex:HWD60_13890

Biosynthesis of siderophore group nonribosomal peptides
1. (2S,3S)-2,3-dihydro-2,3-dihydroxybenzoate:NAD+ oxidoreductase (rxn38076_c), EC 1.3.1.28
   2,3-Dihydroxy-2,3-dihydrobenzoate + NAD -> 2,3-Dihydroxybenzoate + NADH + H+  (cytosol)
   Genes: splu:LK06_026275

Butirosin and neomycin biosynthesis
1. FMN reductase (rxn13939_c), EC 1.5.1.-, 1.5.1.29, 1.5.1.38
   FMN + NADPH + H+ <-> FMNH2 + NADP  (cytosol)
   Genes: cdz:CD31A_0259 or cii:CIMIT_06925

D-Alanine metabolism
1. ALAR (rxn38030_c), EC 5.1.1.1
   L-Alanine <-> D-Alanine  (cytosol)
   Genes: caz:CARG_08065 or rrs:RoseRS_2559 or cii:CIMIT_02165
2. ALAALAr (rxn38070_c), EC 6.3.2.4
   ATP + 2 D-Alanine -> ADP + Phosphate + H+ + Ala-Ala  (cytosol)
   Genes: cii:CIMIT_05450

Sphingolipid metabolism
1. Sulfatide sulfohydrolase (rxn06798_c), EC 3.1.6.1, 3.1.6.8
   Sulfatide + H2O <-> Cerebroside + Sulfate + H+  (cytosol)
   Genes: vir:X953_15095

Steroid hormone biosynthesis
1. Estrone 3-sulfate sulfohydrolase (rxn02798_c), EC 3.1.6.1, 3.1.6.2
   Estrone 3-sulfate + H2O -> Estrone + Sulfate + H+  (cytosol)
   Genes: vir:X953_15095

cyanate degradation
1. Carbonic acid hydro-lyase (rxn37640_c), EC 4.2.1.1
   H+ + H2CO3 <-> H2O + CO2  (cytosol)
   Genes: cgv:CGLAU_10665 or mrm:A7982_13556 or acta:C1701_21735

N-Glycan biosynthesis
1. GDPmannose:dolichyl-phosphate O-beta-D-mannosyltransferase (rxn05918_c), EC 2.4.1.83
   Dolichyl phosphate + H+ + GDP-mannose <-> Dolichyl phosphate D-mannose + GDP  (cytosol)
   Genes: cii:CIMIT_06275 or mba:Mbar_A1132 or glj:GKIL_2385

methanol oxidation to carbon dioxide
1. S-(Hydroxymethyl)Mycothiol:Nad+ Oxidoreductase (rxn15991_c), EC 1.1.1.306
   (1S,2R,3R,4S,5S,6R)-2,3,4,5,6-pentahydroxycyclohexyl 2-{[N-acetyl-S-(hydroxymethyl)-L-cysteinyl]amino}-2-deoxy-alpha-D-glucopyranoside + NAD <-> S-Formylmycothiol + NADH + H+  (cytosol)
   Genes: bfa:Bfae_21860 or cii:CIMIT_01115

Bisphenol degradation
1. 4-Hydroxyacetophenone Monooxygenase (rxn17099_c), EC 1.14.13.84
   4'-Hydroxyacetophenone + NADPH + O2 -> 4-Hydroxyphenylacetate + H2O + NADP  (cytosol)
   Genes: meso:BSQ44_24815

Glycosphingolipid biosynthesis - ganglio series
1. N-Acetyl-D-galactosaminyl-(N-acetylneuraminyl)-D-galactosyl-D- glucosylceramide N-acetylhexosaminohydrolase (rxn15478_c), EC 3.2.1.52
   GM2 + H2O <-> N-Acetyl-beta-D-galactosamine + GM3  (cytosol)
   Genes: gdj:Gdia_1396

Styrene degradation
1. Acrylamidase (rxn38278_c), EC 3.5.1.4
   Acrylamide + H2O -> Acrylate + NH3  (cytosol)
   Genes: lagg:B0E33_10030 or cii:CIMIT_07720
2. 2-Hydroxy-6-oxoocta-2,4,7-trienoate formylhydrolase (rxn03663_c), EC 3.7.1.9
   2-Hydroxy-6-oxoocta-2,4,7-trienoate + H2O -> H+ + Acrylate + Oxopent-4-enoate  (cytosol)
   Genes: nae:BHE16_09080

enterobacterial common antigen biosynthesis
1. Udp-N-Acetyl-D-Glucosamine:Undecaprenyl-Phosphate N-Acetyl-D-Glucosamine Phosphotransferase (rxn08040_c), EC 2.7.8.33
   UDP-N-acetylglucosamine + Undecaprenylphosphate <-> Undecaprenyl diphospho N-acetyl-glucosamine + UMP  (cytosol)
   Genes: cii:CIMIT_05005

pyruvate fermentation to acetate and lactate I
1. Pyruvate Dehydrogenase (rxn30418_c), EC 1.2.1.-, 1.2.1.M10, 1.2.4.1
   NAD + CoA + Pyruvate <-> NADH + CO2 + Acetyl-CoA  (cytosol)
   Genes: cii:CIMIT_08605 or lil:LA_2115 or kos:KORDIASMS9_03088 or cii:CIMIT_01195 or ehr:EHR_12850 or cthm:CFE_2278

Phenylpropanoid biosynthesis
1. S-Adenosyl-L-Methionine:Caffeoyl-Coa 3-O-Methyltransferase (rxn33703_c), EC 2.1.1.104
   5-Hydroxyferuloyl-CoA + S-Adenosyl-L-methionine <-> Sinapoyl-CoA + S-Adenosyl-homocysteine + H+  (cytosol)
   Genes: mmw:Mmwyl1_2374
2. Beta-D-Glucosyl-2-Coumarinate Glucohydrolase (rxn33569_c), EC 3.2.1.21
   beta-D-Glucosyl-2-coumarinate + H2O <-> 2-Coumarinate + beta-D-Glucose  (cytosol)
   Genes: lxy:O159_27230 or mfol:DXT68_14260

Aminoacyl-tRNA biosynthesis
1. Glu-Trna(Gln):L-Glutamine Amido-Ligase(Adp-Forming) (rxn10534_c), EC 6.3.5.7
   Glu-tRNA(Gln) + H2O + ATP + L-Glutamine <-> Gln-tRNA(Gln) + ADP + Phosphate + L-Glutamate + H+  (cytosol)
   Genes: cii:CIMIT_05225 or cii:CIMIT_05200 or cii:CIMIT_05205
2. Asp-tRNA(Asn):L-glutamine amido-ligase (ADP-forming) (rxn11595_c), EC 6.3.5.6
   Asn-tRNA(Asn) + ADP + Phosphate + L-Glutamate + 2 H+ <-> Asp-tRNA(Asn) + H2O + ATP + L-Glutamine  (cytosol)
   Genes: cii:CIMIT_05225 or cii:CIMIT_05200 or cii:CIMIT_05205

Lipoic acid metabolism
1. octanoyl-[acp]:protein N6-octanoyltransferase (rxn07580_c), EC 2.3.1.181
   Apoprotein + Octanoyl-ACP <-> Protein N6-(octanoyl)lysine + H+ + ACP  (cytosol)
   Genes: cii:CIMIT_08390

Biosynthesis of type II polyketide products
1. R09307 (rxn16156_c)
   (S)-Hemiketal -> (S)-4-(3'-acetyl-5'-hydroxy-4'-oxo-1',4'-dihydronapthalen-2'-yl)-3-hydroxybutanoate  (cytosol)
   Genes: bri:FDF13_06575
2. R09308 (rxn16157_c), EC 4.2.1.-
   (S)-Hemiketal -> (S)-DNPA + H2O  (cytosol)
   Genes: bri:FDF13_06575

Biosynthesis of vancomycin group antibiotics
1. rxn04476 (rxn04476_c)
   dTDP-3-amino-2,3,6-trideoxy-D-threo-hexopyranos-4-ulose + S-Adenosyl-L-methionine -> dTDP-3-amino-2,3,6-trideoxy-C-methyl-D-erythro-hexopyranos-4-ulose + S-Adenosyl-homocysteine + H+  (cytosol)
   Genes: ahm:TL08_05820

Phosphonate and phosphinate metabolism
1. acetyl-CoA:demethylphosphinothricin N-acetyltransferase (rxn14043_c), EC 2.3.1.-, 2.3.1.183
   Demethylphosphinothricin + Acetyl-CoA <-> N-Adpt + CoA + H+  (cytosol)
   Genes: mmw:Mmwyl1_0488

Carbon fixation in photosynthetic organisms
1. Transketolase, Putative (rxn31366_c), EC 2.2.1.1
   D-fructose-6-phosphate + Glyceraldehyde3-phosphate <-> D-Xylulose5-phosphate + D-Erythrose4-phosphate  (cytosol)
   Genes: apv:Apar_0129 or cii:CIMIT_06650
2. Sedoheptulose 1,7-Bisphosphate D-Glyceraldehyde-3-Phosphate-Lyase (rxn31868_c), EC 4.1.2.-, 4.1.2.13
   Glycerone-phosphate + D-Erythrose4-phosphate <-> Sedoheptulose 1,7-bisphosphate  (cytosol)
   Genes: cii:CIMIT_10555

Ethylbenzene degradation
1. rxn03740 (rxn03740_c), EC 1.14.12.-
   Ethylenzene + NADH + O2 + H+ -> cis-1,2-Dihydro-3-ethylcatechol + NAD  (cytosol)
   Genes: cman:A9D14_00935

superpathway of seleno-compound metabolism
1. O3-Acetyl-L-serine acetate-lyase (adding hydrogen sulfide) (rxn35480_c), EC 2.5.1.47
   O-Acetyl-L-serine + Selenide <-> Selenocysteine + Acetate  (cytosol)
   Genes: cii:CIMIT_09815

Synthesis and degradation of ketone bodies
1. Succinyl-Coa:Acetoacetate Coa-Transferase (rxn00290_c), EC 2.8.3.5
   Acetoacetate + Succinyl-CoA <-> Succinate + Acetoacetyl-CoA  (cytosol)
   Genes: cii:CIMIT_11065 or cii:CIMIT_11070

glycerol degradation V
1. Phosphoenolpyruvate:glycerone phosphotransferase (rxn00745_c), EC 2.7.1.121
   Glycerone + Phosphoenolpyruvate -> Pyruvate + Glycerone-phosphate  (cytosol)
   Genes: csp:WM42_2512

citrate lyase activation
1. Atp:3'-Dephospho-Coa 5-Triphosphoribosyltransferase (rxn09320_c), EC 2.4.2.52, 2.7.8.25
   ATP + Dephospho-CoA <-> 2'-(5''-triphosphoribosyl)-3'-dephospho-CoA + Adenine  (cytosol)
   Genes: auh:AWM75_07060

beta-alanine biosynthesis II
1. Propionate--Coa Ligase (rxn28089_c), EC 6.2.1.1, 6.2.1.17
   ATP + CoA + Propionate -> PPi + AMP + H+ + Propionyl-CoA  (cytosol)
   Genes: msv:Mesil_1587

Inositol phosphate metabolism
1. 1D-myo-Inositol 1-phosphate phosphohydrolase (rxn30897_c), EC 3.1.3.25
   Inositol 1-phosphate + H2O -> L-Inositol + Phosphate  (cytosol)
   Genes: cii:CIMIT_07935 or cii:CIMIT_07175
2. 1D-myo-Inositol 4-phosphate phosphohydrolase (rxn28169_c), EC 3.1.3.25
   Inositol 4-phosphate + H2O -> Phosphate + L-Inositol  (cytosol)
   Genes: cii:CIMIT_07935 or cii:CIMIT_07175

Biosynthesis of ansamycins
1. 1-deoxy-1-imino-D-erythrose 4-phosphate synthase (rxn38499_c), EC 2.2.1.1
   Aminofructose 6-phosphate + ribose-5-phosphate <-> Iminoerythrose 4-phosphate + Sedoheptulose7-phosphate  (cytosol)
   Genes: apv:Apar_0129 or cii:CIMIT_06650

Ether lipid metabolism
1. R07385 (rxn33140_c), EC 3.1.4.4
   Plasmenylethanolamine + H2O <-> 2-Acyl-1-(1-alkenyl)-sn-glycero-3-phosphate + H+ + Aminoethanol  (cytosol)
   Genes: byi:BYI23_B000170

C5-Branched dibasic acid metabolism
1. Succinyl-CoA:citramalate CoA-transferase (rxn02258_c), EC 2.8.3.7
   S-Citramalate + Succinyl-CoA <-> L-Citramalyl-CoA + Succinate  (cytosol)
   Genes: artp:E5206_12370
2. Succinyl-CoA:citramalate CoA-transferase (rxn01734_c), EC 2.8.3.20, 2.8.3.7
   Itaconate + Succinyl-CoA <-> Itaconyl-CoA + Succinate  (cytosol)
   Genes: artp:E5206_12370

Steroid degradation
1. 3-Hydroxy-9,10-Secoandrosta-1,3,5(10)-Triene-9,17-Dione,Fmnh2:Oxygen Oxidoreductase (rxn16660_c), EC 1.14.14.12
   3-HSA + O2 + FMNH2 -> 3,4-Dihydroxy-9,10-secoandrosta-1,3,5(10)-triene-9,17-dione + H2O + FMN  (cytosol)
   Genes: cuh:BJN34_36040

Carbon fixation pathways in prokaryotes
1. Propanoyl-Coa:Nadp+ 2-Oxidoreductase, Nucleus (rxn35427_c), EC 1.3.1.-, 1.3.1.84
   NADP + Propionyl-CoA <-> NADPH + H+ + Acrylyl-CoA  (cytosol)
   Genes: cii:CIMIT_11935

fatty acid beta-oxidation II (peroxisome)
1. Acyl-Coa Oxidase (rxn35693_c), EC 1.3.3.6
   Hexanoyl-CoA + O2 -> H2O2 + (2E)-Hexenoyl-CoA  (cytosol)
   Genes: ctc:CTC_01387

Naphthalene degradation
1. Alcohol:Nad+ Oxidoreductase (rxn31891_c), EC 1.1.1.1
   (2-Naphthyl)methanol + NAD <-> 2-Naphthaldehyde + NADH + H+  (cytosol)
   Genes: ret:RHE_CH00460
2. 1-Hydroxymethylnaphthalene:Nad+ Oxidoreductase (rxn04726_c), EC 1.1.1.1
   1-Naphthalenemethanol + NAD <-> 1-Naphthaldehyde + NADH + H+  (cytosol)
   Genes: ret:RHE_CH00460

Retinol metabolism
1. Retinol Dehydrogenase (rxn32074_c), EC 1.1.1.1, 1.1.1.105
   Retinol + NAD <-> Retinal + NADH + H+  (cytosol)
   Genes: ret:RHE_CH00460

capsaicin biosynthesis
1. RXN-8926 (rxn25238_c)
   Isobutyryl-CoA + 3 H2O + H+ + 2 Malonyl-acyl-carrierprotein- <-> (E)-8-methyl-6-nonenoate + 4 O2 + CoA + 2 ACP  (cytosol)
2. rxn41088_c
   9 NADPH + 8 H+ + Isobutyryl-CoA + 2 Malonyl-acyl-carrierprotein- <-> 5 H2O + 9 NADP + CoA + 2 ACP + (E)-8-methyl-6-nonenoate  (cytosol)

poly(ribitol phosphate) wall teichoic acid biosynthesis I (B. subtilis)
1. Udp-N-Acetyl-D-Mannosamine:N-Acetyl-Beta-D-Glucosaminyldiphosphoundecaprenol Beta-1,4-N-Acetylmannosaminyltransferase (rxn03852_c), EC 2.4.1.187
   Undecaprenyl diphospho N-acetyl-glucosamine + UDP-N-acetyl-D-mannosamine <-> N-Acetyl-beta-D-mannosaminyl-1,4-N-acetyl-D- glucosaminyldiphosphoundecaprenol + UDP  (cytosol)

rubber biosynthesis
1. Farnesyl Diphosphate:Isopentenyl Diphosphate Farnesyl Cistransferase (rxn03843_c), EC 2.5.1.-
   Isopentenyldiphosphate + Farnesyldiphosphate -> trans,trans,cis-Geranylgeranyl diphosphate + PPi + H+  (cytosol)

Monoterpenoid biosynthesis
1. Geranyl-Diphosphate Diphosphate-Lyase [Cyclizing, (-)-Endo-Fenchol-Forming] (rxn01467_c), EC 4.2.3.10
   H2O + Geranyldiphosphate <-> Fenchyl alcohol + PPi + H+  (cytosol)

oleoresin monoterpene volatiles biosynthesis
1. (-)-Beta-Phellandrene Synthase (rxn24055_c), EC 4.2.3.52
   Geranyldiphosphate -> (-)-beta-Phellandrene + PPi + H+  (cytosol)

iron reduction and absorption
1. RXN-9458.ce (rxn25583_c)
   2 Fe2+ [extracellular] <-> 2 Fe2+ [cytosol]

9-decynoate biosynthesis
1. acyl-[acyl-carrier-protein] synthetase  (n-C10:0) (rxn08021_c), EC 6.2.1.20
   Decanoate + ATP + ACP <-> PPi + AMP + H+ + Decanoyl-ACP  (cytosol)

L-lysine biosynthesis I
1. L-Aspartate-4-Semialdehyde Hydro-Lyase (Adding Pyruvate And Cyclizing) (rxn01644_c), EC 4.2.1.52
   Pyruvate + L-Aspartate4-semialdehyde -> Dihydrodipicolinate + 2 H2O + H+  (cytosol)

nitrate reduction I (denitrification)
1. Trans-Rxn0-239.Cp (rxn09004_c)
   Nitrite [extracellular] + Nitrate [extracellular] <-> Nitrite [cytosol] + Nitrate [cytosol]

nitrite-dependent anaerobic methane oxidation
1. R09996 (rxn16842_c)
   2 NO <-> O2 + N2  (cytosol)

hydrogen production I
1. bifurcating [FeFe] hydrogenase (rxn22535_c), EC 1.12.1.4
   NAD + 2 H2 + 2 Oxidized-ferredoxins <-> NADH + 3 H+ + 2 Reduced-ferredoxins  (cytosol)